One subsystem of AGORA2 Leclercia adecarboxylata KY2, a genome-scale metabolic model of Leclercia adecarboxylata KY2, version 2.01: 14 reactions and 9 genes.
Reactions are grouped by the subsystem they have in other AGORA2 strains.

1. Beta-Ureidopropionase (D-3-Amino-Isobutanoate Forming)
   3-Ureidoisobutyrate + H2O + 2 H+ → D-3-Amino-isobutanoate + CO2 + Ammonium  (cytoplasm)
   Genes: RP28_RS01930 or RP28_RS05790

2. Cytosine Deaminase, EC 3.5.4.1
   cytosine + H2O + H+ → Ammonium + uracil  (cytoplasm)
   Genes: RP28_RS16820

3. Pyrimidine-Nucleoside Phosphorylase (Uracil), EC 2.4.2.2, 2.4.2.3
   phosphate + Uridine ⇌ alpha-D-Ribose 1-phosphate + uracil  (cytoplasm)
   Genes: RP28_RS14985

4. DUTP Diphosphatase, EC 3.6.1.-, 3.6.1.23, 3.6.1.9
   dUTP + H2O → dUMP + H+ + Diphosphate  (cytoplasm)
   Genes: RP28_RS09550

5. 5-Nucleotidase (dUMP), EC 3.1.3.5, 3.1.3.89
   dUMP + H2O → Deoxyuridine + phosphate  (cytoplasm)
   Genes: RP28_RS21640 or RP28_RS08445

6. 5-Methylcytosine aminohydrolase, EC 3.5.4.1
   5-Methylcytosine + H2O + H+ → Ammonium + Thymine  (cytoplasm)
   Genes: RP28_RS16820

7. Thymidine Phosphorylase, EC 2.4.2.2, 2.4.2.4
   phosphate + Thymidine ⇌ 2-Deoxy-D-ribose 1-phosphate + Thymine  (cytoplasm)
   Genes: RP28_RS11145

8. 5-Nucleotidase (UMP), EC 3.1.3.5
   H2O + UMP → phosphate + Uridine  (cytoplasm)
   Genes: RP28_RS21640

9. 5-Nucleotidase (dCMP), EC 3.1.3.5, 3.1.3.89
   dCMP + H2O → Deoxycytidine + phosphate  (cytoplasm)
   Genes: RP28_RS21640

10. Deoxycytidine Deaminase, EC 3.5.4.5
   Deoxycytidine + H2O + H+ → Deoxyuridine + Ammonium  (cytoplasm)
   Genes: RP28_RS14325

11. 5-Nucleotidase (CMP), EC 3.1.3.5, 3.1.3.91
   CMP + H2O → Cytidine + phosphate  (cytoplasm)
   Genes: RP28_RS21640

12. Cytidine Deaminase, EC 3.5.4.5
   Cytidine + H2O + H+ → Ammonium + Uridine  (cytoplasm)
   Genes: RP28_RS14325

13. 5-Nucleotidase (dTMP), EC 3.1.3.35, 3.1.3.5, 3.1.3.89
   dTMP + H2O → phosphate + Thymidine  (cytoplasm)
   Genes: RP28_RS21640

14. B-Ureidopropionase, EC 3.5.1.6
   N-carbamoyl-beta-alaninate + H2O + 2 H+ → beta-alanine + CO2 + Ammonium  (cytoplasm)
   Genes: RP28_RS01930 or RP28_RS05790

Subsystem: Pyrimidine catabolism